One subsystem of Arnold2014_fum2_Cold_Loopless_tpt1 (HAHerrmann/FluxSamplingCol0Fum2), a genome-scale metabolic model of Arabidopsis thaliana: 4 reactions and 12 genes.

1. Enolase, EC 4.2.1.11
   H2O, water + Phosphoenolpyruvate <=> 2-Phosphoglycerate  (cytosol)
   Genes: 2*(ENOC [AT2G29560] or LOS2 [AT2G36530])

2. PGA mutase, EC 5.4.2.1
   2-Phosphoglycerate <=> 3-Phosphoglycerate  (cytosol)
   Genes: AT5G04120 or AT3G50520 or iPGAM1 [AT1G09780] or iPGAM2 [AT3G08590]

3. PGA kinase, EC 2.7.2.3
   3-Phosphoglycerate + ATP <=> 3-Phospho-D-glyceroyl phosphate + ADP  (cytosol)
   Genes: PGK1 [AT3G12780] or PGK [AT1G79550]

4. GAP dehydrogenase, EC 1.2.1.12
   NAD+ + Orthophosphate + Glyceraldehyde 3-phosphate <=> NADH + 3-Phospho-D-glyceroyl phosphate  (cytosol)
   Genes: 4*(GAPC1 [AT3G04120] or GAPC2 [AT1G13440])

Genes: 2*, ENOC, LOS2, AT5G04120, AT3G50520, iPGAM1, iPGAM2, PGK1, PGK, 4*, GAPC1, GAPC2

Subsystem: gluconeogenesis, glycolysis